One subsystem of AGORA2 Escherichia coli 10 0869, a genome-scale metabolic model of Escherichia coli 10 0869, version 2.01: 19 reactions and 13 genes.

1. 8-amino-7-oxononanoate synthase, EC 2.3.1.47
   L-alanine + H+ + Pimeloyl-CoA ⇌ 8-Amino-7-oxononanoate + CO2 + CoA  (cytosol)

2. adenosylmethionine-8-amino-7-oxononanoate transaminase, EC 2.6.1.62
   8-Amino-7-oxononanoate + S-Adenosyl-L-methionine ⇌ S-Adenosyl-4-methylthio-2-oxobutanoate + 7,8-Diaminononanoate  (cytosol)
   Genes: 1005467.3.799.peg

3. dethiobiotin synthase, EC 6.3.3.3
   ATP + CO2 + 7,8-Diaminononanoate → ADP + Dethiobiotin + 3 H+ + phosphate  (cytosol)
   Genes: 1005467.3.2035.peg or 1005467.3.803.peg

4. Biotin synthase, EC 2.8.1.6
   S-Adenosyl-L-methionine + Dethiobiotin + Sulfur → Biotin + 5-Deoxyadenosine + H+ + L-methionine  (cytosol)
   Genes: 1005467.3.800.peg

5. Biotin-amide amidohydrolase
   Biotin amide + H2O ⇌ Biotin + Ammonium  (cytosol)
   Genes: WP_001301638.1 or BC20_RS02675

6. Biotin sulfoxide reductase, EC 1.-.-.-
   d-biotin d-sulfoxide + H+ + NADH → Biotin + H2O + NAD+  (cytosol)
   Genes: WP_000185342.1 or BC20_RS04780

7. Biotin sulfoxide reductase, EC 1.-.-.-
   d-biotin d-sulfoxide + H+ + NADPH → Biotin + H2O + NADP+  (cytosol)
   Genes: WP_000185342.1 or BC20_RS04780

8. biotin-carboxyl-carrier-protein:carbon-dioxide ligase (ADP-forming)
   Holocarboxylase (biotin covalent bound to Lys residue of apoC) + ATP + Bicarbonate → ADP + Carboxybiotin-carboxyl-carrier protein + H+ + phosphate  (cytosol)
   Genes: (BC20_RS06265 and unknown gene and BC20_RS02605 and BC20_RS06260) or WP_000815576.1

9. Biotinidase (Biotin), EC 3.5.1.12
   Biocytin + H2O → Biotin + L-lysine  (cytosol)
   Genes: WP_001301638.1 or BC20_RS02675

10. Malonyl-CoA methyltransferase BioC, EC 2.1.1.197
   S-Adenosyl-L-methionine + Malonyl-CoA → S-Adenosyl-L-homocysteine + Malonyl-CoA methyl ester  (cytosol)

11. Malonyl-CoA condensation catalyzed by FabH
   H+ + Malonyl-[acyl-carrier protein] + Malonyl-CoA methyl ester → 3-ketoglutaryl-ACP methyl ester + CO2 + CoA  (cytosol)

12. 3-ketoacyl-ACP-reductase (FabG)
   3-ketoglutaryl-ACP methyl ester + H+ + NADPH → 3-hydroxyglutaryl-ACP methyl ester + NADP+  (cytosol)

13. 3-hydroxyacyl-ACP-dehydratase (FabZ)
   3-hydroxyglutaryl-ACP methyl ester → Enoylglutaryl-ACP methyl ester + H2O  (cytosol)

14. Enoyl-ACP-reductase (FabI)
   Enoylglutaryl-ACP methyl ester + H+ + NADPH → Glutaryl-ACP methyl ester + NADP+  (cytosol)

15. Glutaryl-ACP condensation catalyzed by FabB or FabF
   Glutaryl-ACP methyl ester + H+ + Malonyl-[acyl-carrier protein] → 3-ketopimeloyl-ACP methyl ester + acyl carrier protein + CO2  (cytosol)

16. 3-ketoacyl-ACP-reductase (FabG)
   3-ketopimeloyl-ACP methyl ester + H+ + NADPH → 3-hydroxypimeloyl-ACP methyl ester + NADP+  (cytosol)

17. 3-hydroxyacyl-ACP-dehydratase (FabZ)
   3-hydroxypimeloyl-ACP methyl ester → Enoylpimeloyl-ACP methyl ester + H2O  (cytosol)

18. Enoyl-ACP-reductase (FabI)
   Enoylpimeloyl-ACP methyl ester + H+ + NADPH → NADP+ + Pimeloyl-ACP methyl ester  (cytosol)

19. Cleavage of ester from pimeloyl-ACP methyl ester (BioH), EC 3.1.1.85
   H2O + Pimeloyl-ACP methyl ester → H+ + methanol + Pimeloyl-ACP  (cytosol)
   Genes: 1005467.3.4073_4.peg

Genes: 1005467.3.799.peg, WP_001301638.1, BC20_RS02675, WP_000185342.1, BC20_RS04780, BC20_RS06265, BC20_RS02605, BC20_RS06260, WP_000815576.1, 1005467.3.800.peg, 1005467.3.2035.peg, 1005467.3.803.peg, 1005467.3.4073_4.peg

Subsystem: Biotin metabolism